One subsystem of AGORA2 Staphylococcus aureus subsp aureus IS K, a genome-scale metabolic model of Staphylococcus aureus subsp aureus IS K, version 2.01: 119 reactions and 10 genes.

- 2-methylpropionyl-ACP,isobutyryl-ACP + H+ + Malonyl-[acyl-carrier protein] -> 4-methyl-3-oxo-pentanoyl-ACP + acyl carrier protein + CO2 in the cytosol. 2-methylpropionyl-ACPmalonyl-[acyl-carrier-protein] C-acyltransferase (decarboxylating) (EC 2.3.1.41), encoded by ISK_RS07545 and ISK_RS07550.
- 4-methyl-3-oxo-pentanoyl-ACP + H+ + NADPH <-> 4-methyl-3-hydroxy-pentanoyl-ACP + NADP+ in the cytosol. 4-methyl-3-oxo-pentanoyl-ACPNADP+ oxidoreductase (EC 1.1.1.100), encoded by ISK_RS00570 or ISK_RS01705.
- 3-methylbutanoyl-ACP,isovaleryl-ACP + H+ + Malonyl-[acyl-carrier protein] -> 5-methyl-3-oxo-hexanoyl-ACP + acyl carrier protein + CO2 in the cytosol. 3-methylbutanoyl-ACPmalonyl-[acyl-carrier-protein] C-acyltransferase (decarboxylating) (EC 2.3.1.41), encoded by ISK_RS07550 and ISK_RS07545.
- 5-methyl-3-oxo-hexanoyl-ACP + H+ + NADPH <-> 5-methyl-3-hydroxy-hexanoyl-ACP + NADP+ in the cytosol. 5-methyl-3-oxo-hexanoyl-ACPNADP+ oxidoreductase (EC 1.1.1.100), encoded by ISK_RS00570 or ISK_RS01705.
- 5-methyl-3-hydroxy-hexanoyl-ACP -> 5-methyl-trans-hex-2-enoyl-ACP + H2O in the cytosol. 5-methyl-3-hydroxy-hexanoyl-ACP hydro-lyase (EC 4.2.1.59), no gene assigned.
- 5-methyl-trans-hex-2-enoyl-ACP + H+ + NADH -> 5-methyl-hexanoyl-ACP + NAD+ in the cytosol. 5-methyl-trans-hex-2-enoyl-ACPNAD+ oxidoreductase (A-specific) (EC 1.3.1.9), encoded by ISK_RS07700.
- 5-methyl-hexanoyl-ACP + H+ + Malonyl-[acyl-carrier protein] -> 7-methyl-3-oxo-octanoyl-ACP + acyl carrier protein + CO2 in the cytosol. 5-methyl-hexanoyl-ACPmalonyl-[acyl-carrier-protein] C-acyltransferase (decarboxylating) (EC 2.3.1.41), encoded by ISK_RS07545 and ISK_RS07550.
- 7-methyl-3-oxo-octanoyl-ACP + H+ + NADPH <-> 7-methyl-3-hydroxy-octanoyl-ACP + NADP+ in the cytosol. 7-methyl-3-oxo-octanoyl-ACPNADP+ oxidoreductase (EC 1.1.1.100), encoded by ISK_RS01705 or ISK_RS00570.
- 7-methyl-3-hydroxy-octanoyl-ACP -> 7-methyl-trans-oct-2-enoyl-ACP + H2O in the cytosol. 7-methyl-3-hydroxy-octanoyl-ACP hydro-lyase (EC 4.2.1.59), no gene assigned.
- 7-methyl-trans-oct-2-enoyl-ACP + H+ + NADH -> 7-methyl-octanoyl-ACP + NAD+ in the cytosol. 7-methyl-trans-oct-2-enoyl-ACPNAD+ oxidoreductase (A-specific) (EC 1.3.1.9), encoded by ISK_RS07700.
- 7-methyl-octanoyl-ACP + H+ + Malonyl-[acyl-carrier protein] -> 9-methyl-3-oxo-decanoyl-ACP + acyl carrier protein + CO2 in the cytosol. 7-methyl-octanoyl-ACPmalonyl-[acyl-carrier-protein] C-acyltransferase (decarboxylating) (EC 2.3.1.41), encoded by ISK_RS07550 and ISK_RS07545.
- 9-methyl-3-oxo-decanoyl-ACP + H+ + NADPH <-> 9-methyl-3-hydroxy-decanoyl-ACP + NADP+ in the cytosol. 9-methyl-3-oxo-decanoyl-ACPNADP+ oxidoreductase (EC 1.1.1.100), encoded by ISK_RS00570 or ISK_RS01705.
- 9-methyl-3-hydroxy-decanoyl-ACP -> 9-methyl-trans-dec-2-enoyl-ACP + H2O in the cytosol. 9-methyl-3-hydroxy-decanoyl-ACP hydro-lyase (EC 4.2.1.59), no gene assigned.
- 9-methyl-trans-dec-2-enoyl-ACP + H+ + NADH -> 9-methyl-decanoyl-ACP + NAD+ in the cytosol. 9-methyl-trans-dec-2-enoyl-ACPNAD+ oxidoreductase (A-specific) (EC 1.3.1.9), encoded by ISK_RS07700.
- 9-methyl-decanoyl-ACP + H+ + Malonyl-[acyl-carrier protein] -> 11-methyl-3-oxo-dodecanoyl-ACP + acyl carrier protein + CO2 in the cytosol. 9-methyl-decanoyl-ACPmalonyl-[acyl-carrier-protein] C-acyltransferase (decarboxylating) (EC 2.3.1.41), encoded by ISK_RS07550 and ISK_RS07545.
- 11-methyl-3-oxo-dodecanoyl-ACP + H+ + NADPH <-> 11-methyl-3-hydroxy-dodecanoyl-ACP + NADP+ in the cytosol. 11-methyl-3-oxo-dodecanoyl-ACPNADP+ oxidoreductase (EC 1.1.1.100), encoded by ISK_RS01705 or ISK_RS00570.
- 11-methyl-3-hydroxy-dodecanoyl-ACP -> 11-methyl-trans-dodec-2-enoyl-ACP + H2O in the cytosol. 11-methyl-3-hydroxy-dodecanoyl-ACP hydro-lyase (EC 4.2.1.59), no gene assigned.
- 11-methyl-trans-dodec-2-enoyl-ACP + H+ + NADH -> 11-methyl-dodecanoyl-ACP + NAD+ in the cytosol. 11-methyl-trans-dodec-2-enoyl-ACPNAD+ oxidoreductase (A-specific) (EC 1.3.1.9), encoded by ISK_RS07700.
- 11-methyl-dodecanoyl-ACP + H+ + Malonyl-[acyl-carrier protein] -> 13-methyl-3-oxo-tetra-decanoyl-ACP + acyl carrier protein + CO2 in the cytosol. 11-methyl-dodecanoyl-ACPmalonyl-[acyl-carrier-protein] C-acyltransferase (decarboxylating) (EC 2.3.1.41), encoded by ISK_RS07550 and ISK_RS07545.
- 13-methyl-3-oxo-tetra-decanoyl-ACP + H+ + NADPH <-> 13-methyl-3-hydroxy-tetra-decanoyl-ACP + NADP+ in the cytosol. 13-methyl-3-oxo-tetra-decanoyl-ACPNADP+ oxidoreductase (EC 1.1.1.100), encoded by ISK_RS01705 or ISK_RS00570.
- 13-methyl-3-hydroxy-tetra-decanoyl-ACP -> 13-methyl-trans-tetra-dec-2-enoyl-ACP + H2O in the cytosol. 13-methyl-3-hydroxy-tetra-decanoyl-ACP hydro-lyase (EC 4.2.1.59), no gene assigned.
- 13-methyl-trans-tetra-dec-2-enoyl-ACP + H+ + NADH -> 13-methyl-tetra-decanoyl-ACP + NAD+ in the cytosol. 13-methyl-trans-tetra-dec-2-enoyl-ACPNAD+ oxidoreductase (A-specific) (EC 1.3.1.9), encoded by ISK_RS07700.
- 13-methyl-tetra-decanoyl-ACP + H+ + Malonyl-[acyl-carrier protein] -> 15-methyl-3-oxo-hexa-decanoyl-ACP + acyl carrier protein + CO2 in the cytosol. 13-methyl-tetra-decanoyl-ACPmalonyl-[acyl-carrier-protein] C-acyltransferase (decarboxylating) (EC 2.3.1.41), encoded by ISK_RS07545 and ISK_RS07550.
- 15-methyl-3-oxo-hexa-decanoyl-ACP + H+ + NADPH <-> 15-methyl-3-hydroxy-hexa-decanoyl-ACP + NADP+ in the cytosol. 15-methyl-3-oxo-hexa-decanoyl-ACPNADP+ oxidoreductase (EC 1.1.1.100), encoded by ISK_RS01705 or ISK_RS00570.
- 15-methyl-3-hydroxy-hexa-decanoyl-ACP -> 15-methyl-trans-hexa-dec-2-enoyl-ACP + H2O in the cytosol. 15-methyl-3-hydroxy-hexa-decanoyl-ACP hydro-lyase (EC 4.2.1.59), no gene assigned.
- 15-methyl-trans-hexa-dec-2-enoyl-ACP + H+ + NADH -> 15-methyl-hexa-decanoyl-ACP + NAD+ in the cytosol. 15-methyl-trans-hexa-dec-2-enoyl-ACPNAD+ oxidoreductase (A-specific) (EC 1.3.1.9), encoded by ISK_RS07700.
- 2-methylbutanoyl-ACP,2-methylbutyryl-ACP + H+ + Malonyl-[acyl-carrier protein] -> 4-methyl-3-oxo-hexanoyl-ACP + acyl carrier protein + CO2 in the cytosol. 4-methyl-3-oxo-hexanoyl-ACPmalonyl-[acyl-carrier-protein] C-acyltransferase (decarboxylating) (EC 2.3.1.41), encoded by ISK_RS07550 and ISK_RS07545.
- 4-methyl-3-oxo-hexanoyl-ACP + H+ + NADPH <-> 4-methyl-3-hydroxy-hexanoyl-ACP + NADP+ in the cytosol. 4-methyl-3-oxo-hexanoyl-ACPNADP+ oxidoreductase (EC 1.1.1.100), encoded by ISK_RS01705 or ISK_RS00570.
- 4-methyl-3-hydroxy-hexanoyl-ACP -> 4-methyl-trans-hex-2-enoyl-ACP + H2O in the cytosol. 4-methyl-3-hydroxy-hexanoyl-ACP hydro-lyase (EC 4.2.1.59), no gene assigned.
- 4-methyl-trans-hex-2-enoyl-ACP + H+ + NADH -> 4-methyl-hexanoyl-ACP + NAD+ in the cytosol. 4-methyl-trans-hex-2-enoyl-ACPNAD+ oxidoreductase (A-specific) (EC 1.3.1.9), encoded by ISK_RS07700.
- 4-methyl-hexanoyl-ACP + H+ + Malonyl-[acyl-carrier protein] -> 6-methyl-3-oxo-octanoyl-ACP + acyl carrier protein + CO2 in the cytosol. 4-methyl-hexanoyl-ACPmalonyl-[acyl-carrier-protein] C-acyltransferase (decarboxylating) (EC 2.3.1.41), encoded by ISK_RS07545 and ISK_RS07550.
- 6-methyl-3-oxo-octanoyl-ACP + H+ + NADPH <-> 6-methyl-3-hydroxy-octanoyl-ACP + NADP+ in the cytosol. 6-methyl-3-oxo-octanoyl-ACPNADP+ oxidoreductase (EC 1.1.1.100), encoded by ISK_RS00570 or ISK_RS01705.
- 6-methyl-3-hydroxy-octanoyl-ACP -> 6-methyl-trans-oct-2-enoyl-ACP + H2O in the cytosol. 6-methyl-3-hydroxy-octanoyl-ACP hydro-lyase (EC 4.2.1.59), no gene assigned.
- 6-methyl-trans-oct-2-enoyl-ACP + H+ + NADH -> 6-methyl-octanoyl-ACP + NAD+ in the cytosol. 6-methyl-trans-oct-2-enoyl-ACPNAD+ oxidoreductase (A-specific) (EC 1.3.1.9), encoded by ISK_RS07700.
- 6-methyl-octanoyl-ACP + H+ + Malonyl-[acyl-carrier protein] -> 8-methyl-3-oxo-decanoyl-ACP + acyl carrier protein + CO2 in the cytosol. 6-methyl-octanoyl-ACPmalonyl-[acyl-carrier-protein] C-acyltransferase (decarboxylating) (EC 2.3.1.41), encoded by ISK_RS07545 and ISK_RS07550.
- 8-methyl-3-oxo-decanoyl-ACP + H+ + NADPH <-> 8-methyl-3-hydroxy-decanoyl-ACP + NADP+ in the cytosol. 8-methyl-3-oxo-decanoyl-ACPNADP+ oxidoreductase (EC 1.1.1.100), encoded by ISK_RS00570 or ISK_RS01705.
- 8-methyl-3-hydroxy-decanoyl-ACP -> 8-methyl-trans-dec-2-enoyl-ACP + H2O in the cytosol. 8-methyl-3-hydroxy-decanoyl-ACP hydro-lyase (EC 4.2.1.59), no gene assigned.
- 8-methyl-trans-dec-2-enoyl-ACP + H+ + NADH -> 8-methyl-decanoyl-ACP + NAD+ in the cytosol. 8-methyl-trans-dec-2-enoyl-ACPNAD+ oxidoreductase (A-specific) (EC 1.3.1.9), encoded by ISK_RS07700.
- 8-methyl-decanoyl-ACP + H+ + Malonyl-[acyl-carrier protein] -> 10-methyl-3-oxo-dodecanoyl-ACP + acyl carrier protein + CO2 in the cytosol. 8-methyl-decanoyl-ACPmalonyl-[acyl-carrier-protein] C-acyltransferase (decarboxylating) (EC 2.3.1.41), encoded by ISK_RS07545 and ISK_RS07550.
- 10-methyl-3-oxo-dodecanoyl-ACP + H+ + NADPH <-> 10-methyl-3-hydroxy-dodecanoyl-ACP + NADP+ in the cytosol. 10-methyl-3-oxo-dodecanoyl-ACPNADP+ oxidoreductase (EC 1.1.1.100), encoded by ISK_RS01705 or ISK_RS00570.
- 10-methyl-3-hydroxy-dodecanoyl-ACP -> 10-methyl-trans-dodec-2-enoyl-ACP + H2O in the cytosol. 10-methyl-3-hydroxy-dodecanoyl-ACP hydro-lyase (EC 4.2.1.59), no gene assigned.
- 10-methyl-trans-dodec-2-enoyl-ACP + H+ + NADH -> 10-methyl-dodecanoyl-ACP + NAD+ in the cytosol. 10-methyl-trans-dodec-2-enoyl-ACPNAD+ oxidoreductase (A-specific) (EC 1.3.1.9), encoded by ISK_RS07700.
- 10-methyl-dodecanoyl-ACP + H+ + Malonyl-[acyl-carrier protein] -> 12-methyl-3-oxo-tetra-decanoyl-ACP + acyl carrier protein + CO2 in the cytosol. 10-methyl-dodecanoyl-ACPmalonyl-[acyl-carrier-protein] C-acyltransferase (decarboxylating) (EC 2.3.1.41), encoded by ISK_RS07550 and ISK_RS07545.
- 12-methyl-3-oxo-tetra-decanoyl-ACP + H+ + NADPH <-> 12-methyl-3-hydroxy-tetra-decanoyl-ACP + NADP+ in the cytosol. 12-methyl-3-oxo-tetra-decanoyl-ACPNADP+ oxidoreductase (EC 1.1.1.100), encoded by ISK_RS01705 or ISK_RS00570.
- 12-methyl-3-hydroxy-tetra-decanoyl-ACP -> 12-methyl-trans-tetra-dec-2-enoyl-ACP + H2O in the cytosol. 12-methyl-3-hydroxy-tetra-decanoyl-ACP hydro-lyase (EC 4.2.1.59), no gene assigned.
- 12-methyl-trans-tetra-dec-2-enoyl-ACP + H+ + NADH -> 12-methyl-tetra-decanoyl-ACP + NAD+ in the cytosol. 12-methyl-trans-tetra-dec-2-enoyl-ACPNAD+ oxidoreductase (A-specific) (EC 1.3.1.9), encoded by ISK_RS07700.
- 12-methyl-tetra-decanoyl-ACP + H+ + Malonyl-[acyl-carrier protein] -> 14-methyl-3-oxo-hexa-decanoyl-ACP + acyl carrier protein + CO2 in the cytosol. 12-methyl-tetra-decanoyl-ACPmalonyl-[acyl-carrier-protein] C-acyltransferase (decarboxylating) (EC 2.3.1.41), encoded by ISK_RS07550 and ISK_RS07545.
- 14-methyl-3-oxo-hexa-decanoyl-ACP + H+ + NADPH <-> 14-methyl-3-hydroxy-hexa-decanoyl-ACP + NADP+ in the cytosol. 14-methyl-3-oxo-hexa-decanoyl-ACPNADP+ oxidoreductase (EC 1.1.1.100), encoded by ISK_RS01705 or ISK_RS00570.
- 14-methyl-3-hydroxy-hexa-decanoyl-ACP -> 14-methyl-trans-hexa-dec-2-enoyl-ACP + H2O in the cytosol. 14-methyl-3-hydroxy-hexa-decanoyl-ACP hydro-lyase (EC 4.2.1.59), no gene assigned.
- 14-methyl-trans-hexa-dec-2-enoyl-ACP + H+ + NADH -> 14-methyl-hexa-decanoyl-ACP + NAD+ in the cytosol. 14-methyl-trans-hexa-dec-2-enoyl-ACPNAD+ oxidoreductase (A-specific) (EC 1.3.1.9), encoded by ISK_RS07700.
- 10-methyl-trans-undec-2-enoyl-ACP + H+ + NADH -> 10-methyl-undecanoyl-ACP + NAD+ in the cytosol. 10-methyl-trans-undec-2-enoyl-ACPNAD+ oxidoreductase (A-specific) (EC 1.3.1.9), encoded by ISK_RS07700.
- 10-methyl-undecanoyl-ACP + H+ + Malonyl-[acyl-carrier protein] -> 12-methyl-3-oxo-tridecanoyl-ACP + acyl carrier protein + CO2 in the cytosol. 10-methyl-undecanoyl-ACPmalonyl-[acyl-carrier-protein] C-acyltransferase (decarboxylating) (EC 2.3.1.41), encoded by ISK_RS07550 and ISK_RS07545.
- 12-methyl-3-oxo-tridecanoyl-ACP + H+ + NADPH <-> 12-methyl-3-hydroxy-tridecanoyl-ACP + NADP+ in the cytosol. 12-methyl-3-oxo-tridecanoyl-ACPNADP+ oxidoreductase (EC 1.1.1.100), encoded by ISK_RS00570 or ISK_RS01705.
- 12-methyl-trans-tridec-2-enoyl-ACP + H+ + NADH -> 12-methyl-tridecanoyl-ACP + NAD+ in the cytosol. 12-methyl-trans-tridec-2-enoyl-ACPNAD+ oxidoreductase (A-specific) (EC 1.3.1.9), encoded by ISK_RS07700.
- 12-methyl-tridecanoyl-ACP + H+ + Malonyl-[acyl-carrier protein] -> 14-methyl-3-oxo-pentadecanoyl-ACP + acyl carrier protein + CO2 in the cytosol. 12-methyl-tridecanoyl-ACPmalonyl-[acyl-carrier-protein] C-acyltransferase (decarboxylating) (EC 2.3.1.41), encoded by ISK_RS07545 and ISK_RS07550.
- 14-methyl-3-oxo-pentadecanoyl-ACP + H+ + NADPH <-> 14-methyl-3-hydroxy-pentadecanoyl-ACP + NADP+ in the cytosol. 14-methyl-3-oxo-pentadecanoyl-ACPNADP+ oxidoreductase (EC 1.1.1.100), encoded by ISK_RS00570 or ISK_RS01705.
- 14-methyl-trans-pentadec-2-enoyl-ACP + H+ + NADH -> 14-methyl-pentadecanoyl-ACP + NAD+ in the cytosol. 14-methyl-trans-pentadec-2-enoyl-ACPNAD+ oxidoreductase (A-specific) (EC 1.3.1.9), encoded by ISK_RS07700.
- 4-methyl-trans-pent-2-enoyl-ACP + H+ + NADH -> 4-methyl-pentanoyl-ACP + NAD+ in the cytosol. 4-methyl-trans-pent-2-enoyl-ACPNAD+ oxidoreductase (A-specific) (EC 1.3.1.9), encoded by ISK_RS07700.
- 4-methyl-pentanoyl-ACP + H+ + Malonyl-[acyl-carrier protein] -> 6-methyl-3-oxo-heptanoyl-ACP + acyl carrier protein + CO2 in the cytosol. 4-methyl-pentanoyl-ACPmalonyl-[acyl-carrier-protein] C-acyltransferase (decarboxylating) (EC 2.3.1.41), encoded by ISK_RS07545 and ISK_RS07550.
- 6-methyl-3-oxo-heptanoyl-ACP + H+ + NADPH <-> 6-methyl-3-hydroxy-heptanoyl-ACP + NADP+ in the cytosol. 6-methyl-3-oxo-heptanoyl-ACPNADP+ oxidoreductase (EC 1.1.1.100), encoded by ISK_RS01705 or ISK_RS00570.
- 6-methyl-trans-hept-2-enoyl-ACP + H+ + NADH -> 6-methyl-heptanoyl-ACP + NAD+ in the cytosol. 6-methyl-trans-hept-2-enoyl-ACPNAD+ oxidoreductase (A-specific) (EC 1.3.1.9), encoded by ISK_RS07700.
- 6-methyl-heptanoyl-ACP + H+ + Malonyl-[acyl-carrier protein] -> 8-methyl-3-oxo-nonanoyl-ACP + acyl carrier protein + CO2 in the cytosol. 6-methyl-heptanoyl-ACPmalonyl-[acyl-carrier-protein] C-acyltransferase (decarboxylating) (EC 2.3.1.41), encoded by ISK_RS07545 and ISK_RS07550.
- 8-methyl-3-oxo-nonanoyl-ACP + H+ + NADPH <-> 8-methyl-3-hydroxy-nonanoyl-ACP + NADP+ in the cytosol. 8-methyl-3-oxo-nonanoyl-ACPNADP+ oxidoreductase (EC 1.1.1.100), encoded by ISK_RS00570 or ISK_RS01705.
- 8-methyl-trans-non-2-enoyl-ACP + H+ + NADH -> 8-methyl-nonanoyl-ACP + NAD+ in the cytosol. 8-methyl-trans-non-2-enoyl-ACPNAD+ oxidoreductase (A-specific) (EC 1.3.1.9), encoded by ISK_RS07700.
- 8-methyl-nonanoyl-ACP + H+ + Malonyl-[acyl-carrier protein] -> 10-methyl-3-oxo-undecanoyl-ACP + acyl carrier protein + CO2 in the cytosol. 8-methyl-nonanoyl-ACPmalonyl-[acyl-carrier-protein] C-acyltransferase (decarboxylating) (EC 2.3.1.41), encoded by ISK_RS07545 and ISK_RS07550.
- 10-methyl-3-oxo-undecanoyl-ACP + H+ + NADPH <-> 10-methyl-3-hydroxy-undecanoyl-ACP + NADP+ in the cytosol. 10-methyl-3-oxo-undecanoyl-ACPNADP+ oxidoreductase (EC 1.1.1.100), encoded by ISK_RS01705 or ISK_RS00570.
- (R)-3-hydroxybutanoyl-CoA(4-) <-> crotonoyl-CoA(4-) + H2O in the cytosol. 3-hydroxyacyl-CoA ((R)-3-hydroxybutanoyl-CoA) (EC 4.2.1.55), encoded by ISK_RS08890.
- ATP + CoA + tetradecanoate (n-C14:0) -> AMP + Diphosphate + Tetradecanoyl-CoA (n-C14:0CoA) in the cytosol. Fatty-Acid- Coenzyme A Ligase (Tetradecanoate) (EC 6.2.1.3), encoded by ISK_RS08990 or ISK_RS09605.
- ATP + CoA + Hexadecanoate (n-C16:0) -> AMP + Palmitoyl-CoA (n-C16:0CoA) + Diphosphate in the cytosol. C160 Fatty Acid Activation (EC 6.2.1.3), encoded by ISK_RS09605 or ISK_RS08990.
- ATP + CoA + Hexadecenoate (n-C16:1) <-> AMP + Hexadecenoyl-CoA (n-C16:1CoA) + Diphosphate in the cytosol. Fatty-Acid- Coenzyme A Ligase (Hexadecenoate), encoded by ISK_RS08990 or ISK_RS09605.
- ATP + CoA + octadecanoate (n-C18:0) -> AMP + Diphosphate + Stearoyl-CoA (n-C18:0CoA) in the cytosol. C180 Fatty Acid Activation (EC 6.2.1.3), encoded by ISK_RS09605 or ISK_RS08990.
- ATP + CoA + octadecenoate (n-C18:1) -> AMP + Octadecenoyl-CoA (n-C18:1CoA) + Diphosphate in the cytosol. C181 Fatty Acid Activation (EC 6.2.1.3), encoded by ISK_RS09605 or ISK_RS08990.
- ATP + CoA + Fatty acid (Anteiso-C15:0) <-> fa4coa,Anteiso-C15:0 CoA Anteisopentadecanoyl-CoA + AMP + Diphosphate in the cytosol. fatty-acid--CoA ligase (ANTEISO15) (EC 6.2.1.3), encoded by ISK_RS09605 or ISK_RS08990.
- ATP + CoA + Fatty acid (Anteiso-C17:0) <-> fa12coa,Anteiso-C17:0 CoA Anteisoheptadecanoyl-CoA + AMP + Diphosphate in the cytosol. fatty-acid--CoA ligase (ANTEISO17) (EC 6.2.1.3), encoded by ISK_RS09605 or ISK_RS08990.
- ATP + CoA + Fatty acid (Iso-C14:0) <-> AMP + fa1coa,Iso-C14:0 CoA Isotetradecanoyl-CoA + Diphosphate in the cytosol. fatty-acid--CoA ligase (ISO14) (EC 6.2.1.3), encoded by ISK_RS09605 or ISK_RS08990.
- ATP + CoA + Fatty acid (Iso-C15:0) <-> AMP + fa3coa,Iso-C15:0 CoA Isopentadecanoyl-CoA + Diphosphate in the cytosol. fatty-acid--CoA ligase (ISO15) (EC 6.2.1.3), encoded by ISK_RS08990 or ISK_RS09605.
- ATP + CoA + Fatty acid (iso-C16:0) <-> AMP + fa6coa,Iso-C16:0 CoA Isohexadecanoyl-CoA + Diphosphate in the cytosol. fatty-acid--CoA ligase (ISO16) (EC 6.2.1.3), encoded by ISK_RS08990 or ISK_RS09605.
- ATP + CoA + Fatty acid (Iso-C17:0) <-> AMP + fa11coa, Iso-C17:0 CoA Isoheptadecanoyl-CoA + Diphosphate in the cytosol. fatty-acid--CoA ligase (ISO17) (EC 6.2.1.3), encoded by ISK_RS09605 or ISK_RS08990.
- Acetoacetyl-CoA + H+ + NADH <-> (S)-3-hydroxybutanoyl-CoA(4-) + NAD+ in the cytosol. 3-hydroxyacyl-CoA dehydrogenase (acetoacetyl-CoA) (EC 1.1.1.35), encoded by unknown gene and (ISK_RS04360 or ISK_RS08885).
- 3-Oxohexanoyl-CoA + H+ + NADH <-> (S)-3-Hydroxyhexanoyl-CoA + NAD+ in the cytosol. 3-hydroxyacyl-CoA dehydrogenase (3-oxohexanoyl-CoA) (EC 1.1.1.35), encoded by (ISK_RS04360 or ISK_RS08885) and unknown gene.
- 3-Oxooctanoyl-CoA + H+ + NADH <-> (S)-3-Hydroxyoctanoyl-CoA + NAD+ in the cytosol. 3-hydroxyacyl-CoA dehydrogenase (3-oxooctanoyl-CoA) (EC 1.1.1.35), encoded by unknown gene and (ISK_RS08885 or ISK_RS04360).
- 3-Oxodecanoyl-CoA + H+ + NADH <-> (S)-3-Hydroxydecanoyl-CoA + NAD+ in the cytosol. 3-hydroxyacyl-CoA dehydrogenase (3-oxodecanoyl-CoA) (EC 1.1.1.35), encoded by (ISK_RS08885 or ISK_RS04360) and unknown gene.
- 3-Oxododecanoyl-CoA + H+ + NADH <-> (S)-3-Hydroxydodecanoyl-CoA + NAD+ in the cytosol. 3-hydroxyacyl-CoA dehydrogenase (3-oxododecanoyl-CoA) (EC 1.1.1.35), encoded by unknown gene and (ISK_RS04360 or ISK_RS08885).
- 3-Oxotetradecanoyl-CoA + H+ + NADH <-> (S)-3-Hydroxytetradecanoyl-CoA + NAD+ in the cytosol. 3-hydroxyacyl-CoA dehydrogenase (3-oxotetradecanoyl-CoA) (EC 1.1.1.35), encoded by (ISK_RS08885 or ISK_RS04360) and unknown gene.
- 3-oxopalmitoyl-CoA(4-) + H+ + NADH <-> (S)-3-Hydroxyhexadecanoyl-CoA + NAD+ in the cytosol. 3-hydroxyacyl-CoA dehydrogenase (3-oxohexadecanoyl-CoA) (EC 1.1.1.35), encoded by unknown gene and (ISK_RS04360 or ISK_RS08885).
- (2S,3S)-3-hydroxy-2-methylbutanoyl-CoA(4-) + NAD+ <-> 2-methylacetoacetyl-CoA(4-) + H+ + NADH in the cytosol. 3-hydroxyacyl-CoA dehydrogenase (2-Methylacetoacetyl-CoA) (EC 1.1.1.35), encoded by (ISK_RS04360 or ISK_RS08885) and unknown gene.
- (3S)-3-Hydroxyadipyl-CoA + NAD+ -> H+ + NADH + 3-Oxoadipyl-CoA in the cytosol. 3-hydroxyadipyl-CoA dehydrogenase (NADH) (EC 1.1.1.35), encoded by (ISK_RS04360 or ISK_RS08885) and unknown gene.
- Acetyl-ACP + H+ + Malonyl-[acyl-carrier protein] -> acyl carrier protein + Acetoacetyl-ACP + CO2 in the cytosol. beta-ketoacyl-ACP synthase (EC 2.3.1.41), encoded by ISK_RS07545 and ISK_RS07550.
- Acetoacetyl-ACP + H+ + NADPH <-> (3R)-3-Hydroxyacyl-[acyl-carrier protein] + NADP+ in the cytosol. 3-oxoacyl-[acyl-carrier-protein] reductase (n-C4:0) (EC 1.1.1.100), encoded by ISK_RS01705 or ISK_RS00570.
- (3R)-3-Hydroxyacyl-[acyl-carrier protein] -> But-2-enoyl-[acyl-carrier protein] + H2O in the cytosol. 3-hydroxyacyl-[acyl-carrier-protein] dehydratase (n-C4:0) (EC 4.2.1.59), no gene assigned.
- But-2-enoyl-[acyl-carrier protein] + H+ + NADH -> Butyryl-ACP (n-C4:0ACP) + NAD+ in the cytosol. enoyl-[acyl-carrier-protein] reductase (NADH) (n-C4:0) (EC 1.3.1.9), encoded by ISK_RS07700.
- Butyryl-ACP (n-C4:0ACP) + H+ + Malonyl-[acyl-carrier protein] -> 3-Oxohexanoyl-[acyl-carrier protein] + acyl carrier protein + CO2 in the cytosol. 3-oxoacyl-[acyl-carrier-protein] synthase (n-C6:0) (EC 2.3.1.41), encoded by ISK_RS07545 and ISK_RS07550.
- 3-Oxohexanoyl-[acyl-carrier protein] + H+ + NADPH <-> (R)-3-Hydroxyhexanoyl-[acyl-carrier protein] + NADP+ in the cytosol. 3-oxoacyl-[acyl-carrier-protein] reductase (n-C6:0) (EC 1.1.1.100), encoded by ISK_RS00570 or ISK_RS01705.
- (R)-3-Hydroxyhexanoyl-[acyl-carrier protein] -> H2O + trans-Hex-2-enoyl-[acyl-carrier protein] in the cytosol. 3-hydroxyacyl-[acyl-carrier-protein] dehydratase (n-C6:0) (EC 4.2.1.59), no gene assigned.
- H+ + NADH + trans-Hex-2-enoyl-[acyl-carrier protein] -> Hexanoyl-ACP (n-C6:0ACP) + NAD+ in the cytosol. enoyl-[acyl-carrier-protein] reductase (NADH) (n-C6:0) (EC 1.3.1.9), encoded by ISK_RS07700.
- H+ + Hexanoyl-ACP (n-C6:0ACP) + Malonyl-[acyl-carrier protein] -> 3-Oxooctanoyl-[acyl-carrier protein] + acyl carrier protein + CO2 in the cytosol. 3-oxoacyl-[acyl-carrier-protein] synthase (n-C8:0) (EC 2.3.1.41), encoded by ISK_RS07550 and ISK_RS07545.
- 3-Oxooctanoyl-[acyl-carrier protein] + H+ + NADPH <-> (R)-3-Hydroxyoctanoyl-[acyl-carrier protein] + NADP+ in the cytosol. 3-oxoacyl-[acyl-carrier-protein] reductase (n-C8:0) (EC 1.1.1.100), encoded by ISK_RS01705 or ISK_RS00570.
- (R)-3-Hydroxyoctanoyl-[acyl-carrier protein] -> H2O + trans-Oct-2-enoyl-[acyl-carrier protein] in the cytosol. 3-hydroxyacyl-[acyl-carrier-protein] dehydratase (n-C8:0) (EC 4.2.1.59), no gene assigned.
- H+ + NADH + trans-Oct-2-enoyl-[acyl-carrier protein] -> NAD+ + Octanoyl-ACP (n-C8:0ACP) in the cytosol. enoyl-[acyl-carrier-protein] reductase (NADH) (n-C8:0) (EC 1.3.1.9), encoded by ISK_RS07700.
- H+ + Malonyl-[acyl-carrier protein] + Octanoyl-ACP (n-C8:0ACP) -> 3-Oxodecanoyl-[acyl-carrier protein] + acyl carrier protein + CO2 in the cytosol. 3-oxoacyl-[acyl-carrier-protein] synthase (n-C10:0) (EC 2.3.1.41), encoded by ISK_RS07545 and ISK_RS07550.
- 3-Oxodecanoyl-[acyl-carrier protein] + H+ + NADPH <-> (R)-3-Hydroxydecanoyl-[acyl-carrier protein] + NADP+ in the cytosol. 3-oxoacyl-[acyl-carrier-protein] reductase (n-C10:0) (EC 1.1.1.100), encoded by ISK_RS00570 or ISK_RS01705.
- (R)-3-Hydroxydecanoyl-[acyl-carrier protein] -> H2O + trans-Dec-2-enoyl-[acyl-carrier protein] in the cytosol. 3-hydroxyacyl-[acyl-carrier-protein] dehydratase (n-C10:0) (EC 4.2.1.59), no gene assigned.
- H+ + NADH + trans-Dec-2-enoyl-[acyl-carrier protein] -> Decanoyl-ACP (n-C10:0ACP) + NAD+ in the cytosol. enoyl-[acyl-carrier-protein] reductase (NADH) (n-C10:0) (EC 1.3.1.9), encoded by ISK_RS07700.
- Decanoyl-ACP (n-C10:0ACP) + H+ + Malonyl-[acyl-carrier protein] -> 3-Oxododecanoyl-[acyl-carrier protein] + acyl carrier protein + CO2 in the cytosol. 3-oxoacyl-[acyl-carrier-protein] synthase (n-C12:0) (EC 2.3.1.41), encoded by ISK_RS07550 and ISK_RS07545.
- 3-Oxododecanoyl-[acyl-carrier protein] + H+ + NADPH <-> (R)-3-Hydroxydodecanoyl-[acyl-carrier protein] + NADP+ in the cytosol. 3-oxoacyl-[acyl-carrier-protein] reductase (n-C12:0) (EC 1.1.1.100), encoded by ISK_RS01705 or ISK_RS00570.
- (R)-3-Hydroxydodecanoyl-[acyl-carrier protein] -> H2O + trans-Dodec-2-enoyl-[acyl-carrier protein] in the cytosol. 3-hydroxyacyl-[acyl-carrier-protein] dehydratase (n-C12:0) (EC 4.2.1.59), no gene assigned.
- H+ + NADH + trans-Dodec-2-enoyl-[acyl-carrier protein] -> Dodecanoyl-ACP (n-C12:0ACP) + NAD+ in the cytosol. enoyl-[acyl-carrier-protein] reductase (NADH) (n-C12:0) (EC 1.3.1.9), encoded by ISK_RS07700.
- Dodecanoyl-ACP (n-C12:0ACP) + H+ + Malonyl-[acyl-carrier protein] -> 3-Oxotetradecanoyl-[acyl-carrier protein] + acyl carrier protein + CO2 in the cytosol. 3-oxoacyl-[acyl-carrier-protein] synthase (n-C14:0) (EC 2.3.1.41), encoded by ISK_RS07545 and ISK_RS07550.
- 3-Oxotetradecanoyl-[acyl-carrier protein] + H+ + NADPH <-> (R)-3-Hydroxytetradecanoyl-[acyl-carrier protein] + NADP+ in the cytosol. 3-oxoacyl-[acyl-carrier-protein] reductase (n-C14:0) (EC 1.1.1.100), encoded by ISK_RS01705 or ISK_RS00570.
- (R)-3-Hydroxytetradecanoyl-[acyl-carrier protein] -> H2O + trans-Tetradec-2-enoyl-[acyl-carrier protein] in the cytosol. 3-hydroxyacyl-[acyl-carrier-protein] dehydratase (n-C14:0) (EC 4.2.1.59), no gene assigned.
- H+ + NADH + trans-Tetradec-2-enoyl-[acyl-carrier protein] -> Myristoyl-ACP (n-C14:0ACP) + NAD+ in the cytosol. enoyl-[acyl-carrier-protein] reductase (NADH) (n-C14:0) (EC 1.3.1.9), encoded by ISK_RS07700.
- H+ + Malonyl-[acyl-carrier protein] + Myristoyl-ACP (n-C14:0ACP) -> 3-Oxohexadecanoyl-[acyl-carrier protein] + acyl carrier protein + CO2 in the cytosol. 3-oxoacyl-[acyl-carrier-protein] synthase (n-C16:0) (EC 2.3.1.41), encoded by ISK_RS07545 and ISK_RS07550.
- 3-Oxohexadecanoyl-[acyl-carrier protein] + H+ + NADPH <-> R-3-hydroxypalmitoyl-[acyl-carrier protein] + NADP+ in the cytosol. 3-oxoacyl-[acyl-carrier-protein] reductase (n-C16:0) (EC 1.1.1.100), encoded by ISK_RS00570 or ISK_RS01705.
- R-3-hydroxypalmitoyl-[acyl-carrier protein] -> H2O + trans-Hexadec-2-enoyl-[acyl-carrier protein] in the cytosol. 3-hydroxyacyl-[acyl-carrier-protein] dehydratase (n-C16:0) (EC 4.2.1.59), no gene assigned.
- H+ + NADH + trans-Hexadec-2-enoyl-[acyl-carrier protein] -> NAD+ + Palmitoyl-ACP (n-C16:0ACP) in the cytosol. enoyl-[acyl-carrier-protein] reductase (NADH) (n-C16:0) (EC 1.3.1.9), encoded by ISK_RS07700.
- H+ + Malonyl-[acyl-carrier protein] + Palmitoyl-ACP (n-C16:0ACP) -> 3-Oxooctadecanoyl-[acyl-carrier protein] + acyl carrier protein + CO2 in the cytosol. 3-oxoacyl-[acyl-carrier-protein] synthase (n-C18:0) (EC 2.3.1.41), encoded by ISK_RS07550 and ISK_RS07545.
- 3-Oxooctadecanoyl-[acyl-carrier protein] + H+ + NADPH <-> (R)-3-Hydroxyoctadecanoyl-[acyl-carrier protein] + NADP+ in the cytosol. 3-oxoacyl-[acyl-carrier-protein] reductase (n-C18:0) (EC 1.1.1.100), encoded by ISK_RS00570 or ISK_RS01705.
- (R)-3-Hydroxyoctadecanoyl-[acyl-carrier protein] -> H2O + trans-octadec-2-enoyl-[acyl-carrier protein] in the cytosol. 3-hydroxyacyl-[acyl-carrier-protein] dehydratase (n-C18:0) (EC 4.2.1.59), no gene assigned.
- H+ + NADH + trans-octadec-2-enoyl-[acyl-carrier protein] -> NAD+ + Octadecanoyl-ACP (n-C18:0ACP) in the cytosol. enoyl-[acyl-carrier-protein] reductase (NADH) (n-C18:0) (EC 1.3.1.9), encoded by ISK_RS07700.

Subsystem: Fatty acid synthesis